Pathway: Glyoxylate and dicarboxylate metabolism - Bacillus cereus FT9
KEGG pathway bcef00630
Organism: Bacillus cereus FT9 (Prokaryotes > Bacteria > Bacilli > Bacillus)
Projected from a reference pathway through KEGG orthologs, so not all of it need apply to this organism.
Class: Metabolism > Carbohydrate metabolism

[Glyoxylate cycle (module M00012, complete in this genome)]
(1) Acetyl-CoA + Oxaloacetate <=> Citrate. Citrate + CoA <=> Acetyl-CoA + H2O + Oxaloacetate (R00351, EC 2.3.3.1, 2.3.3.5). Catalysed by citrate synthase: BcrFT9_01862; 2-methylcitrate synthase: BcrFT9_03642.
(2) Citrate <=> cis-Aconitate. Citrate <=> cis-Aconitate + H2O (R01325, EC 4.2.1.3). Catalysed by aconitate hydratase A / 2-methylisocitrate dehydratase: BcrFT9_02760.
(3) cis-Aconitate <=> Isocitrate. Isocitrate <=> cis-Aconitate + H2O (R01900, EC 4.2.1.3). Catalysed by aconitate hydratase A / 2-methylisocitrate dehydratase: BcrFT9_02760.
(4) Isocitrate => Glyoxylate. Isocitrate <=> Succinate + Glyoxylate (R00479, EC 4.1.3.1). Catalysed by isocitrate/methylisocitrate lyase: BcrFT9_00974.
(5) Acetyl-CoA + Glyoxylate <=> (S)-Malate. (S)-Malate + CoA <=> Acetyl-CoA + H2O + Glyoxylate (R00472, EC 2.3.3.9). Catalysed by malate synthase: BcrFT9_00973.
(6) (S)-Malate <=> Oxaloacetate. (S)-Malate + NAD+ <=> Oxaloacetate + NADH + H+ (R00342, EC 1.1.1.37). Catalysed by malate dehydrogenase: BcrFT9_03640.

[Further reactions]
- Acetyl-CoA => Acetoacetyl-CoA. 2 Acetyl-CoA <=> CoA + Acetoacetyl-CoA (R00238, EC 2.3.1.9). Catalysed by acetyl-CoA C-acetyltransferase: BcrFT9_04289, BcrFT9_02769, BcrFT9_03134.
- Acetoacetyl-CoA => (R)-3-Hydroxybutanoyl-CoA. (R)-3-Hydroxybutanoyl-CoA + NADP+ <=> Acetoacetyl-CoA + NADPH + H+ (R01977, EC 1.1.1.36). Catalysed by acetoacetyl-CoA reductase: BcrFT9_01113.
- (R)-3-Hydroxybutanoyl-CoA => Crotonoyl-CoA. (R)-3-Hydroxybutanoyl-CoA <=> Crotonoyl-CoA + H2O (R03027, EC 4.2.1.55). Catalysed by 3-hydroxybutyryl-CoA dehydratase: BcrFT9_01109.
- (2S)-Ethylmalonyl-CoA <=> (2R)-Ethylmalonyl-CoA (R09979, EC 5.1.99.1). Catalysed by methylmalonyl-CoA/ethylmalonyl-CoA epimerase: BcrFT9_01570.
- (S)-Methylmalonyl-CoA => (R)-Methylmalonyl-CoA. (R)-Methylmalonyl-CoA <=> (S)-Methylmalonyl-CoA (R02765, EC 5.1.99.1). Catalysed by methylmalonyl-CoA/ethylmalonyl-CoA epimerase: BcrFT9_01570.
- 2-Phosphoglycolate => Glycolate. 2-Phosphoglycolate + H2O <=> Glycolate + Orthophosphate (R01334, EC 3.1.3.18). Catalysed by phosphoglycolate phosphatase: BcrFT9_01767, BcrFT9_01778.
- Glycolate + Oxygen <=> Glyoxylate + Hydrogen peroxide (R00475, EC 1.1.3.15). Catalysed by glycolate dehydrogenase FAD-linked subunit: BcrFT9_01094; glycolate dehydrogenase iron-sulfur subunit: BcrFT9_01093.
- Hydrogen peroxide => Oxygen. 2 Hydrogen peroxide <=> Oxygen + 2 H2O (R00009, EC 1.11.1.6). Catalysed by catalase: BcrFT9_02363, BcrFT9_00992.
- Glycine => Ammonia. Glycine + Tetrahydrofolate + NAD+ <=> 5,10-Methylenetetrahydrofolate + Ammonia + CO2 + NADH + H+ (R01221, EC 1.4.1.27). Catalysed by glycine cleavage system P protein (glycine dehydrogenase) subunit 2: BcrFT9_03320; dihydrolipoyl dehydrogenase: BcrFT9_02182, BcrFT9_03083, BcrFT9_03263; glycine cleavage system T protein (aminomethyltransferase): BcrFT9_03321; glycine cleavage system H protein: BcrFT9_03986.
- Formate <=> CO2. Formate + NAD+ <=> H+ + CO2 + NADH (R00519, EC 1.17.1.9). Catalysed by formate dehydrogenase major subunit: BcrFT9_02726, BcrFT9_00555.
- Glycolate => Glyoxylate. Glycolate + Acceptor <=> Glyoxylate + Reduced acceptor (R00476, EC 1.1.99.14). Catalysed by glycolate dehydrogenase FAD-linked subunit: BcrFT9_01094; glycolate dehydrogenase iron-sulfur subunit: BcrFT9_01093.
- L-Glutamate => L-Glutamine. ATP + L-Glutamate + Ammonia <=> ADP + Orthophosphate + L-Glutamine (R00253, EC 6.3.1.2). Catalysed by glutamine synthetase: BcrFT9_02841.
- D-Glycerate => 2-Phospho-D-glycerate. D-Glycerate + ATP <=> 2-Phospho-D-glycerate + ADP (R08572, EC 2.7.1.165). Catalysed by glycerate 2-kinase: BcrFT9_00167.
- Acetate => Acetyl-CoA. ATP + Acetate + CoA <=> AMP + Diphosphate + Acetyl-CoA (R00235, EC 6.2.1.1). Catalysed by acetyl-CoA synthetase: BcrFT9_02002, BcrFT9_03682, BcrFT9_03698.
- N-Formylderivatives => Formate. L-Formylkynurenine + H2O <=> Formate + L-Kynurenine (R01959, EC 3.5.1.9). Catalysed by arylformamidase: BcrFT9_02168.

[Modules complete in this genome]
- Glyoxylate cycle (M00012)
